One subsystem of L_lactis_NZ9000 (DriesClose/Validation-PaRMMoSaHN), a genome-scale metabolic model of an organism or community that the file does not name: 9 reactions and 4 genes.

1. AMP:diphosphate phospho-D-ribosyltransferase, EC 2.4.2.7
   PRPP + Adenine → PPi + H+ + AMP  (cytosol)
   Genes: KDHFCO_00090 or KDHFCO_03220 or KDHFCO_05205

2. IMP:diphosphate phospho-D-ribosyltransferase, EC 2.4.2.8
   PRPP + HYXN → PPi + H+ + IMP  (cytosol)
   Genes: KDHFCO_00090 or KDHFCO_05205

3. GMP:diphosphate 5-phospho-alpha-D-ribosyltransferase, EC 2.4.2.7
   PRPP + Guanine → PPi + H+ + GMP  (cytosol)
   Genes: KDHFCO_00090 or KDHFCO_03220 or KDHFCO_05205 or KDHFCO_07060

4. XMP:pyrophosphate phosphoribosyltransferase, EC 2.4.2.22
   PRPP + XAN → PPi + H+ + XMP  (cytosol)
   Genes: KDHFCO_00090 or KDHFCO_05205 or KDHFCO_07060

5. 1-(5'-Phosphoribosyl)-5-amino-4-imidazolecarboxamide:pyrophosphate phosphoribosyltransferase, EC 2.4.2.7
   PRPP + 5-Amino-4-imidazolecarboxyamide → PPi + H+ + AICAR  (cytosol)
   Genes: KDHFCO_03220

6. adenine phosphoribosyltransferase, EC 2.4.2.7
   PPi + H+ + AICAR ⇌ PRPP + C04051  (cytosol)
   Genes: KDHFCO_03220

7. 6-thioinosine 5'-monophosphate:diphosphate phospho-D-ribosyltransferase, EC 2.4.2.8
   PRPP + Mercaptopurine ⇌ PPi + 6-Thioinosine 5'-monophosphate  (cytosol)
   Genes: KDHFCO_00090 or KDHFCO_05205

8. 6-methylthiopurine 5'-monophosphate ribonucleotide:diphosphate phospho-D-ribosyltransferase, EC 2.4.2.8
   PRPP + 6-Methylmercaptopurine → PPi + 6-Methylthioinosine-5'-monophosphate  (cytosol)
   Genes: KDHFCO_00090 or KDHFCO_05205

9. 6-thioguanosine monophosphate:diphosphate phospho-D-ribosyltransferase, EC 2.4.2.8
   PRPP + Thioguanine ⇌ PPi + 6-Thioguanosine monophosphate  (cytosol)
   Genes: KDHFCO_00090 or KDHFCO_05205

Genes: KDHFCO_00090, KDHFCO_03220, KDHFCO_05205, KDHFCO_07060

Subsystem: adenine salvage